One subsystem of SRR9275128.asm1 (Gibbons-Lab/2021_microbiome_course_data), a genome-scale metabolic model of an organism or community that the file does not name: 11 reactions and 7 genes.
The model file names no subsystems; reactions are grouped by the subsystem or pathway that their identifiers have in BiGG, VMH, KEGG or MetaCyc, so a group may be only a fragment of its pathway.

1. DGTP:pyruvate 2-O-phosphotransferase, cytosol, EC 2.7.1.40
   DGDP + H+ + Phosphoenolpyruvate => DGTP + Pyruvate  (cytosol)
   Genes: k141_133_132

2. ANTDR
   ATP + Reduced FMN => DATP + FMN C17H19N4O9P + H2O  (cytosol)
   Genes: k141_131_143

3. AP3S
   ADP + ATP + 4 H+ => P1,P3-Bis(5-adenosyl) triphosphate + Diphosphate  (cytosol)
   Genes: k141_131_17

4. TPHAP
   H2O + P1,P3-Bis(5-adenosyl) triphosphate => ADP + AMP + 5 H+  (cytosol)

5. ATAH_1
   Allantoate + H2O <=> (-)-Ureidoglycolate + Urea  (cytosol)

6. Deoxyguanosine kinase, EC 2.7.1.113, 2.7.1.145, 2.7.1.74
   ATP + Deoxyguanosine => ADP + DGMP + H+  (cytosol)
   Genes: k141_131_132

7. GDPDPKE
   ATP + GTP + 6 H+ => AMP + PppGpp  (cytosol)
   Genes: k141_34_27

8. PPGPPDPE
   H2O + PppGpp => GTP + 7 H+ + Diphosphate  (cytosol)
   Genes: k141_34_27

9. Nucleoside diphosphate kinase  ATPIDP, EC 2.7.4.6
   ATP + IDP <=> ADP + ITP  (cytosol)
   Genes: k141_144_68 or k141_22_9

10. RNTR2_2
   Reduced FMN + GTP => DGTP + FMN C17H19N4O9P + H2O  (cytosol)
   Genes: k141_131_143

11. DATP:pyruvate O2-phosphotransferase Purine metabolism EC:2.7.1.40
   DADP + H+ + Phosphoenolpyruvate => DATP + Pyruvate  (cytosol)
   Genes: k141_133_132

Genes: k141_133_132, k141_131_143, k141_131_17, k141_131_132, k141_34_27, k141_144_68, k141_22_9

Subsystem: Purine metabolism